One subsystem of KBase model GCF_000092985.1, a genome-scale metabolic model of Nocardiopsis dassonvillei subsp. dassonvillei DSM 43111: 10 reactions.
The model file names no subsystems; reactions are grouped by the subsystem or pathway that their identifiers have in BiGG, VMH, KEGG or MetaCyc, so a group may be only a fragment of its pathway.

- ATP + heptosyl-heptosyl-kdo2-lipidA => ADP + 4 H+ + phospho-heptosyl-heptosyl-kdo2-lipidA in the cytosol. LPS heptose kinase I (LPS core synthesis), no gene assigned.
- ADP-L-glycero-D-manno-heptose + phospho-heptosyl-heptosyl-kdo2-lipidA => ADP + heptosyl-phospho-heptosyl-heptosyl-kdo2-lipidA in the cytosol. heptosyltransferase III (LPS core synthesis), no gene assigned.
- ATP + heptosyl-phospho-heptosyl-heptosyl-kdo2-lipidA => ADP + H+ + phospho-heptosyl-phospho-heptosyl-heptosyl-kdo2-lipidA in the cytosol. LPS heptose kinase II (LPS core synthesis), no gene assigned.
- CMP-KDO + phospho-heptosyl-phospho-heptosyl-heptosyl-kdo2-lipidA => CMP + H+ + kdo-phospho-heptosyl-phospho-heptosyl-heptosyl-kdo2-lipidA in the cytosol. 3-deoxy-D-manno-octulosonic acid transferase III (LPS core biosynthesis), no gene assigned.
- 4 H+ + dTDP-rhamnose + kdo-phospho-heptosyl-phospho-heptosyl-heptosyl-kdo2-lipidA => dTDP + inner core oligosaccharide lipid A in the cytosol. rhamnosyltransferase I (LPS core biosynthesis), no gene assigned.
- UDP-glucose + inner core oligosaccharide lipid A => UDP + 4 H+ + glucosyl-inner core oligosaccharide lipid A in the cytosol. glucosyltransferase I (LPS core synthesis), no gene assigned.
- UDP-glucose + glucosyl-inner core oligosaccharide lipid A => UDP + galactosyl-glucosyl-inner core oligosaccharide lipid A in the cytosol. galactosyltransferase I (LPS core synthesis), no gene assigned.
- UDP-glucose + galactosyl-glucosyl-inner core oligosaccharide lipid A => UDP + glucosyl-galactosyl-glucosyl-inner core oligosaccharide lipid A in the cytosol. glucosyltransferase II (LPS core synthesis), no gene assigned.
- UDP-glucose + glucosyl-galactosyl-glucosyl-inner core oligosaccharide lipid A => UDP + glucosyl-glucosyl-galactosyl-glucosyl-inner core oligosaccharide lipid A in the cytosol. glucosyltransferase III (LPS core synthesis), no gene assigned.
- ADP-L-glycero-D-manno-heptose + glucosyl-glucosyl-galactosyl-glucosyl-inner core oligosaccharide lipid A => ADP + core oligosaccharide lipid A in the cytosol. heptosyltransferase IV (LPS core synthesis), no gene assigned.

Subsystem: Lipopolysaccharide Biosynthesis / Recycling